Lactobacillus rhamnosus strain Lrh15 (Tjmoutinho/Lactobacillus): Sphingolipid metabolism
Organism: Lacticaseibacillus rhamnosus
4 reactions and 5 genes.
The model file names no subsystems; reactions are grouped by the subsystem or pathway that their identifiers have in BiGG, VMH, KEGG or MetaCyc, so a group may be only a fragment of its pathway.

reaction | equation | compartment | EC | gene rule | PMID
beta-D-Galactosyl-1,4-beta-D-glucosylceramide galactohydrolase | H2O + LacCer <=> Galactose + Glucocerebroside | cytosol | 3.2.1.23 | 47715_._147_._peg_._1181 | -
beta-D-Galactosyl-1,4-beta-D-glucosylceramide galactohydrolase | H2O + LacCer <=> beta D-Galactose + Glucocerebroside | cytosol | 3.2.1.23 | 47715_._147_._peg_._1181 | -
Sphingomyelin cholinephosphohydrolase | H2O + Sphingomyelin <=> H+ + Ceramide + Phosphocholine | cytosol | 3.1.4.12 | 47715_._147_._peg_._1254 | -
Acylneuraminyl hydrolase | Neu5Ac + Cerebroside <=> H2O + GM4 | cytosol | 3.2.1.18 | 47715_._147_._peg_._1515 or 47715_._147_._peg_._3041 or 47715_._147_._peg_._3042 | -